One subsystem of KBase model GCF_000830005.1, a genome-scale metabolic model of Streptomyces vietnamensis: 16 reactions.
The model file names no subsystems; reactions are grouped by the subsystem or pathway that their identifiers have in BiGG, VMH, KEGG or MetaCyc, so a group may be only a fragment of its pathway.

reaction | equation | compartment | EC | gene rule | PMID
D-glycero-beta-D-manno-heptose-7-phosphate aldose-ketose-isomerase | Sedoheptulose7-phosphate => D-Glycero-D-manno-heptose7-phosphate | cytosol | 5.3.1.28 | - | -
ATP:D-glycero-beta-D-manno-heptose 7-phosphate 1-phosphotransferase | ATP + D-Glycero-D-manno-heptose7-phosphate => ADP + H+ + D-Glycero-D-manno-heptose1-7-bisphosphate | cytosol | 2.7.1.167 | - | -
D-glycero-beta-D-manno-heptose 1,7-bisphosphate 7-phosphohydrolase | H2O + D-Glycero-D-manno-heptose1-7-bisphosphate => Phosphate + D-Glycero-D-manno-heptose1-phosphate | cytosol | 3.1.3.82 | - | -
ATP:D-glycero-beta-D-manno-heptose 1-phosphate adenylyltransferase | ATP + D-Glycero-D-manno-heptose1-phosphate => PPi + ADP-D-glycero-D-manno-heptose | cytosol | 2.7.7.70 | - | -
ADP-D-glycero-D-manno-heptose 6-epimerase | ADP-D-glycero-D-manno-heptose => ADP-L-glycero-D-manno-heptose | cytosol | 5.1.3.20 | - | -
(R)-3-Hydroxytetradecanoly-[acyl-carrier-protein]:UDP-N-acetyl-glucosamine 3-O-(3-hydroxytetradecanoyl)transferase | UDP-N-acetylglucosamine + H+ + HMA => UDP-3-O-(beta-hydroxymyristoyl)-N-acetylglucosamine + ACP | cytosol | 2.3.1.129 | - | -
UDP-3-O-[(3R)-3-hydroxymyristoyl]-N-acetylglucosamine amidohydrolase | H2O + UDP-3-O-(beta-hydroxymyristoyl)-N-acetylglucosamine => Acetate + UDP-3-O-(beta-hydroxymyristoyl)-D-glucosamine | cytosol | 3.5.1.108 | - | -
(3R)-3-hydroxymyristoyl-[acyl-carrier protein]:UDP-3-O-[(3R)-3-hydroxymyristoyl]-alpha-D-glucosamine N-acetyltransferase | UDP-3-O-(beta-hydroxymyristoyl)-D-glucosamine + HMA => UDP-2,3-bis(3-hydroxytetradecanoyl)glucosamine + ACP | cytosol | 2.3.1.191 | - | -
UDP-2,3-bis[(3R)-3-hydroxymyristoyl]-alpha-D-glucosamine 2,3-bis[(3R)-3-hydroxymyristoyl]-beta-D-glucosaminyl 1-phosphate phosphohydrolase | H2O + UDP-2,3-bis(3-hydroxytetradecanoyl)glucosamine => 2 H+ + UMP + Lipid X | cytosol | 3.6.1.54 | - | -
UDP-2,3-bis(3-hydroxytetradecanoyl)glucosamine:2,3-bis-(3-hydroxytetradecanoyl)-alpha-D-glucosaminyl-1-phosphate 2,3-bis(3-hydroxytetradecanoyl)-glucosaminyltransferase | UDP-2,3-bis(3-hydroxytetradecanoyl)glucosamine + Lipid X => UDP + Lipid A disaccharide | cytosol | 2.4.1.182 | - | -
ATP:2,3,2',3'-tetrakis(3-hydroxytetradecanoyl)-D-glucosaminyl-beta-D-1,6-glucosaminyl-alpha-phosphate 4-O'-phosphotransferase | ATP + Lipid A disaccharide => ADP + H+ + Lipid IV(A) | cytosol | 2.7.1.130 | - | -
CMP-3-deoxy-D-manno-oct-2-ulosonate:lipid IVA 3-deoxy-D-manno-oct-2-ulosonate transferase | CMP-KDO + Lipid IV(A) => CMP + H+ + KDO-lipid IV(A) | cytosol | 2.4.99.12 | - | -
CMP-3-deoxy-D-manno-oct-2-ulosonate:(KDO)-lipid IVA 3-deoxy-D-manno-oct-2-ulosonate transferase | CMP-KDO + KDO-lipid IV(A) => CMP + H+ + kdo2-lipid iva | cytosol | 2.4.99.13 | - | -
Endotoxin Synthesis (lauroyl transferase) | kdo2-lipid iva + Dodecanoyl-ACP => Lauroyl-KDO2-lipid IV(A) + ACP | cytosol | 2.3.1.-, 2.3.1.241 | - | -
Endotoxin Synthesis (myristoyl transferase) | Lauroyl-KDO2-lipid IV(A) + Myristoyl-ACP => kdo2-lipid a + ACP | cytosol | 2.3.1.- | - | -
CTP:3-deoxy-D-manno-octulosonate cytidylyltransferase | CTP + KDO => PPi + H+ + CMP-KDO | cytosol | 2.7.7.38 | - | -

Subsystem: Lipopolysaccharide biosynthesis